Inositol phosphate metabolism in Bilophila sp. 4_1_30
Subsystem of 693988.0 (lanl/friendlyNets), a genome-scale metabolic model of Bilophila sp. 4_1_30. It holds 3 reactions and 2 genes.
The model file names no subsystems; reactions are grouped by the subsystem or pathway that their identifiers have in BiGG, VMH, KEGG or MetaCyc, so a group may be only a fragment of its pathway.

- Inositol 1-phosphate + H2O => L-Inositol + Phosphate in the cytosol. 1D-myo-Inositol 1-phosphate phosphohydrolase (EC 3.1.3.25), encoded by EGW44790.1.
- 5-Dehydro-2-deoxy-D-gluconate + ATP => DKHP + ADP + H+ in the cytosol. ATP:5-dehydro-2-deoxy-D-gluconate 6-phosphotransferase (EC 2.7.1.92), encoded by EGW44142.1.
- Inositol 4-phosphate + H2O => Phosphate + L-Inositol in the cytosol. 1D-myo-Inositol 4-phosphate phosphohydrolase (EC 3.1.3.25), encoded by EGW44790.1.